Purine and Pyrimidine Biosynthesis in an organism or community that the file does not name
Subsystem of SRR9220271.asm1 (Gibbons-Lab/2021_microbiome_course_data), a genome-scale metabolic model of an organism or community that the file does not name. It holds 29 reactions and 32 genes.
The model file names no subsystems; reactions are grouped by the subsystem or pathway that their identifiers have in BiGG, VMH, KEGG or MetaCyc, so a group may be only a fragment of its pathway.

1. Phosphoribosylaminoimidazole carboxylase (mutase rxn) (AIRC3), EC 5.4.99.18
   5-amino-1-(5-phospho-D-ribosyl)imidazole-4-carboxylate <=> 5-phosphoribosyl-5-carboxyaminoimidazole  (cytosol)
   Genes: k141_51_30 or k141_51_34

2. Aspartate carbamoyltransferase (ASPCT), EC 2.1.3.2
   L-Aspartate + Carbamoyl phosphate => N-Carbamoyl-L-aspartate + H+ + Phosphate  (cytosol)
   Genes: k141_14_85 or k141_14_86 or k141_14_88 or (k141_14_85 and k141_14_86)

3. Dihydroorotase (DHORTS), EC 3.5.2.3
   (S)-Dihydroorotate + H2O <=> N-Carbamoyl-L-aspartate + H+  (cytosol)
   Genes: k141_14_85 or k141_14_86 or k141_49_57

4. CTP synthase (glutamine) (CTPS2), EC 6.3.4.2
   ATP + L-Glutamine + H2O + UTP => ADP + CTP + L-Glutamate + 2 H+ + Phosphate  (cytosol)
   Genes: k141_3_161

5. Dihydoorotic acid dehydrogenase (quinone8) (DHORD2)
   (S)-Dihydroorotate + Ubiquinone-8 => Orotate + Ubiquinol-8  (cytosol)
   Genes: k141_14_89 or k141_14_90 or (k141_14_89 and k141_14_90)

6. Orotate phosphoribosyltransferase (ORPT), EC 2.4.2.10
   Orotidine 5'-phosphate + Diphosphate <=> Orotate + 5-Phospho-alpha-D-ribose 1-diphosphate  (cytosol)
   Genes: k141_14_92

7. Glutamine phosphoribosyldiphosphate amidotransferase (GLUPRT), EC 2.4.2.14
   L-Glutamine + H2O + 5-Phospho-alpha-D-ribose 1-diphosphate => L-Glutamate + Diphosphate + 5-Phospho-beta-D-ribosylamine  (cytosol)
   Genes: k141_51_38

8. Phosphoribosylglycinamide synthase (PRAGSr), EC 6.3.4.13
   ATP + Glycine + 5-Phospho-beta-D-ribosylamine <=> ADP + N1-(5-Phospho-D-ribosyl)glycinamide + H+ + Phosphate  (cytosol)
   Genes: k141_51_42

9. Phosphoribosylglycinamide formyltransferase (GARFT), EC 2.1.2.2
   10-Formyltetrahydrofolate + N1-(5-Phospho-D-ribosyl)glycinamide <=> N2-Formyl-N1-(5-phospho-D-ribosyl)glycinamide + H+ + 5,6,7,8-Tetrahydrofolate  (cytosol)
   Genes: k141_51_40 or k141_51_42

10. Phosphoribosylformylglycinamidine synthase (PRFGS), EC 6.3.5.3
   ATP + N2-Formyl-N1-(5-phospho-D-ribosyl)glycinamide + L-Glutamine + H2O => ADP + 2-(Formamido)-N1-(5-phospho-D-ribosyl)acetamidine + L-Glutamate + 2 H+ + Phosphate  (cytosol)
   Genes: k141_51_36 or k141_51_37 or (k141_51_36 and k141_51_37)

11. Phosphoribosylaminoimidazole synthase (PRAIS), EC 6.3.3.1
   ATP + 2-(Formamido)-N1-(5-phospho-D-ribosyl)acetamidine => ADP + 5-amino-1-(5-phospho-D-ribosyl)imidazole + H+ + Phosphate  (cytosol)
   Genes: k141_51_39 or k141_51_42

12. Phosphoribosylaminoimidazole carboxylase (AIRC2), EC 6.3.4.18
   5-amino-1-(5-phospho-D-ribosyl)imidazole + ATP + Bicarbonate => 5-phosphoribosyl-5-carboxyaminoimidazole + ADP + H+ + Phosphate  (cytosol)
   Genes: k141_51_30 or k141_51_31 or k141_51_34

13. Phosphoribosylaminoimidazolecarboxamide formyltransferase (AICART), EC 2.1.2.3
   10-Formyltetrahydrofolate + 5-Amino-1-(5-Phospho-D-ribosyl)imidazole-4-carboxamide <=> 5-Formamido-1-(5-phospho-D-ribosyl)imidazole-4-carboxamide + 5,6,7,8-Tetrahydrofolate  (cytosol)
   Genes: k141_51_41

14. IMP cyclohydrolase (IMPC), EC 2.1.2.3, 3.5.4.10
   H2O + IMP <=> 5-Formamido-1-(5-phospho-D-ribosyl)imidazole-4-carboxamide  (cytosol)
   Genes: k141_51_41

15. GAR transformylase-T (GART), EC 2.1.2.-
   ATP + Formate + N1-(5-Phospho-D-ribosyl)glycinamide => ADP + N2-Formyl-N1-(5-phospho-D-ribosyl)glycinamide + H+ + Phosphate  (cytosol)
   Genes: k141_51_31 or k141_51_40

16. Dihydroorotic acid (menaquinone-8) (DHORD5)
   (S)-Dihydroorotate + Menaquinone 8 => Menaquinol 8 + Orotate  (cytosol)
   Genes: k141_14_90 or (k141_14_89 and k141_14_90)

17. Dihydoorotic acid dehydrogenase  irreversible (DHORDi), EC 1.3.99.11
   (S)-Dihydroorotate + O2 => Hydrogen peroxide + Orotate  (cytosol)
   Genes: k141_14_153 or (k141_14_89 and k141_14_90)

18. Orotidine-5'-phosphate decarboxylase (OMPDC), EC 4.1.1.23
   H+ + Orotidine 5'-phosphate => CO2 + UMP  (cytosol)
   Genes: k141_14_91 or k141_14_92

19. Phosphoribosylaminoimidazolesuccinocarboxamide synthase (PRASCSi), EC 6.3.2.6
   5-amino-1-(5-phospho-D-ribosyl)imidazole-4-carboxylate + L-Aspartate + ATP => (S)-2-[5-Amino-1-(5-phospho-D-ribosyl)imidazole-4-carboxamido]succinate + ADP + H+ + Phosphate  (cytosol)
   Genes: k141_51_34

20. Adenylosuccinate lyase (ADSL2r), EC 4.3.2.2
   (S)-2-[5-Amino-1-(5-phospho-D-ribosyl)imidazole-4-carboxamido]succinate <=> 5-Amino-1-(5-Phospho-D-ribosyl)imidazole-4-carboxamide + Fumarate  (cytosol)
   Genes: k141_51_32

21. Adenylsuccinate lyase (ADSL1r), EC 4.3.2.2
   N6-(1,2-Dicarboxyethyl)-AMP <=> AMP + Fumarate  (cytosol)
   Genes: k141_51_32

22. Fumarate dependent DHORD (DHORDfum), EC 1.3.98.1
   (S)-Dihydroorotate + Fumarate => Orotate + Succinate  (cytosol)
   Genes: k141_14_153

23. YUMP synthetase (YUMPS)
   Alpha-D-Ribose 5-phosphate + Uracil <=> H2O + Pseudouridine 5 phosphate  (cytosol)
   Genes: k141_37_38 or k141_52_47 or (k141_14_82 and k141_36_74 and k141_42_27)

24. Adenylosuccinate synthase (ADSS), EC 6.3.4.4
   L-Aspartate + GTP + IMP => N6-(1,2-Dicarboxyethyl)-AMP + GDP + 2 H+ + Phosphate  (cytosol)
   Genes: k141_52_128

25. Guanylate kinase  GMPdATP (GK2), EC 2.7.4.8
   DATP + GMP <=> DADP + GDP  (cytosol)
   Genes: k141_14_149 or k141_53_105

26. GMP reductase (GMPR), EC 1.7.1.7
   GMP + 2 H+ + NADPH => IMP + NADP+ + Ammonium  (cytosol)
   Genes: k141_51_45

27. IMP dehydrogenase (IMPD), EC 1.1.1.205
   H2O + IMP + NAD+ => H+ + NADH + Xanthosine 5'-phosphate  (cytosol)
   Genes: k141_52_157

28. GMP synthase (GMPS), EC 6.3.5.2
   ATP + Ammonium + Xanthosine 5'-phosphate => AMP + GMP + 2 H+ + Diphosphate  (cytosol)
   Genes: k141_52_109

29. GMP synthase (GMPS2), EC 6.3.5.2
   ATP + L-Glutamine + H2O + Xanthosine 5'-phosphate => AMP + L-Glutamate + GMP + 2 H+ + Diphosphate  (cytosol)
   Genes: k141_52_109